Amino acids and related molecules in an organism or community that the file does not name
Subsystem of bin_23_metaspades (gzampieri/coco_paper), a genome-scale metabolic model of an organism or community that the file does not name. It holds 3 reactions and 2 genes.
The model file names no subsystems; reactions are grouped by the subsystem or pathway that their identifiers have in BiGG, VMH, KEGG or MetaCyc, so a group may be only a fragment of its pathway.

1. Ornithine transacetylase, EC 2.3.1.35
   N2-Acetyl-L-ornithine + L-Glutamate <-> N-Acetyl-L-glutamate + L Ornithine  (cytosol)

2. Ornithine carbamoyltransferase, EC 2.1.3.3
   Carbamoyl phosphate + L Ornithine <-> L-Citrulline + H+ + Phosphate  (cytosol)
   Genes: bin_23_metaspades__1_54

3. Phosphoribosyl AMP cyclohydrolase, EC 3.5.4.19
   H+ + H2O + 1-(5-Phosphoribosyl)-AMP -> 1-(5-Phosphoribosyl)-5-[(5-phosphoribosylamino)methylideneamino]imidazole-4-carboxamide  (cytosol)
   Genes: bin_23_metaspades__1_1705